gmx (ericamanga/SoybeanSeedModel): Reactions with no subsystem (part 14 of 15)
Organism: an organism or community that the file does not name
2668 reactions and 6126 genes.

- abieta-7,13-dien-18,18-diol => H2O + abieta-7,13-diene-18-al in the cytosol. abietadiene-diol hydrolase, no gene assigned.
- H+ + NADPH + oxygen + levopimaradienol => NADP+ + H2O + levopiramadiene-diol in the cytosol. RXN-8517, encoded by GLYMA.09G160900 or GLYMA.16G210300 or GLYMA.01G047300 or GLYMA.01G122300.
- levopiramadiene-diol => H2O + levopimaradienal in the cytosol. RXN-8516, no gene assigned.
- H+ + NADPH + oxygen + dehydroabietadienol => NADP+ + H2O + dehydroabietadiene-diol in the cytosol. RXN-8532, encoded by GLYMA.09G160900 or GLYMA.16G210300 or GLYMA.01G047300 or GLYMA.01G122300.
- dehydroabietadiene-diol => H2O + dehydroabietadienal in the cytosol. RXN-8533, no gene assigned.
- NADPH + oxygen + dehydroabietadienal => NADP+ + H2O + dehydroabietate in the cytosol. RXN-8534, encoded by GLYMA.09G160900 or GLYMA.16G210300 or GLYMA.01G047300 or GLYMA.01G122300.
- H+ + NADPH + oxygen + isopimaradienol => NADP+ + H2O + isopimaradiene-diol in the cytosol. RXN-8536, encoded by GLYMA.09G160900 or GLYMA.16G210300 or GLYMA.01G047300 or GLYMA.01G122300.
- isopimaradiene-diol => H2O + isopimaradienal in the cytosol. RXN-8537, no gene assigned.
- NADPH + oxygen + isopimaradienal => NADP+ + H2O + isopimaric acid in the cytosol. RXN-8538, encoded by GLYMA.09G160900 or GLYMA.16G210300 or GLYMA.01G047300 or GLYMA.01G122300.
- H+ + NADH + acetol => NAD + (S)-propane-1,2-diol in the cytosol. RXN-8632, no gene assigned.
- H+ + NADPH + (+)-pinoresinol => NADP+ + (+)-lariciresinol in the cytosol. (+)-pinoresinol reductase, encoded by GLYMA.09G211500 or GLYMA.16G103900 or GLYMA.09G211600 or GLYMA.20G231700 or GLYMA.16G053600.
- H+ + NADPH + (+)-lariciresinol => NADP+ + (-)-secoisolariciresinol in the cytosol. (+)-lariciresinol lyase, encoded by GLYMA.09G211600 or GLYMA.20G231700 or GLYMA.16G053600.
- 2 NAD + (-)-secoisolariciresinol => 2 H+ + 2 NADH + (-)-matairesinol in the cytosol. RXN-13433, encoded by GLYMA.19G197200 or GLYMA.18G278500 or GLYMA.19G197000 or GLYMA.19G196900 or GLYMA.03G199600 or GLYMA.19G197100 or GLYMA.19G101900.
- NAD + (-)-secoisolariciresinol => H+ + NADH + (-)-lactol in the cytosol. RXN-8680, encoded by GLYMA.19G101900 or GLYMA.19G197200 or GLYMA.03G199600 or GLYMA.18G278500 or GLYMA.19G197100 or GLYMA.19G196900 or GLYMA.19G197000.
- NAD + (-)-lactol => H+ + NADH + (-)-matairesinol in the cytosol. RXN-8681, encoded by GLYMA.19G101900 or GLYMA.19G197200 or GLYMA.03G199600 or GLYMA.18G278500 or GLYMA.19G197100 or GLYMA.19G196900 or GLYMA.19G197000.
- (+)-pinoresinol <=> (-)-pinoresinol in the cytosol. RXN-8682, no gene assigned.
- H+ + NADPH + (-)-pinoresinol => NADP+ + (-)-lariciresinol in the cytosol. (-)-pinoresinol reductase, encoded by GLYMA.06G001000 or GLYMA.01G009500.
- (E)-2-methylcrotonoyl-CoA + 13-hydroxylupanine => coenzyme A + 13-[(E)-2-methylcrotonoyl]oxylupanine in the cytosol. RXN-8694, encoded by GLYMA.16G202300 or GLYMA.16G201800.
- H+ + NADPH + L-ARABINOSE_c <=> NADP+ + L-arabitol in the cytosol. RXN_8772_c, no gene assigned.
- NAD + L-arabitol => H+ + NADH + aldehydo-L-arabinose in the cytosol. RXN-14102, no gene assigned.
- NADH + oxygen + 3-nitrotoluene => NAD + Nitrite + 4-methylcatechol in the cytosol. RXN-8814, encoded by GLYMA.01G231900.
- H+ + NADPH + oxygen + 10beta;-hydroxytaxa-4(20),11-dien-5alpha;-yl acetate => NADP+ + H2O + 10beta;,14beta;-dihydroxytaxa-4(20),11-dien-5alpha;-yl acetate in the cytosol. taxoid 14beta;-hydroxylase, encoded by GLYMA.10G220300.
- H+ + NADPH + succinyl-CoA => NADP+ + coenzyme A + succinate semialdehyde in the cytosol. RXN-8891, encoded by GLYMA.08G004800 or GLYMA.05G197400.
- H+ + NADPH + succinate semialdehyde => NADP+ + 4-hydroxybutanoate in the cytosol. RXN_6903_c, no gene assigned.
- NADP+ + 4-hydroxybutanoate => H+ + NADPH + succinate semialdehyde in the cytosol. RXN-11002, encoded by GLYMA.08G004800 or GLYMA.05G197400.
- alliin => H+ + 2-aminoprop-2-enoate + allylsulfenate in the cytosol. RXN-8898, encoded by GLYMA.16G162300 or GLYMA.16G162500 or GLYMA.16G165300 or GLYMA.16G139900 or GLYMA.16G160600 or GLYMA.16G162400.
- 2 allylsulfenate => H2O + allicin in the cytosol. RXN-8900, no gene assigned.
- allicin => allylsulfenate + thioacrolein in the cytosol. RXN-8901, no gene assigned.
- 4 thioacrolein => 2-vinyl-[4H]-1,3-dithin + 3-vinyl-[4H]-1,2-dithin in the cytosol. RXN-8902, no gene assigned.
- H2O + isoalliin => pyruvate + ammonium + 1-propenylsulfenate in the cytosol. RXN-8909, encoded by GLYMA.02G082700 or GLYMA.02G077600 or GLYMA.16G160300.
- 1-propenylsulfenate <=> propanethiol S-oxide in the cytosol. RXN-8911, encoded by GLYMA.01G009200 or GLYMA.04G085700 or GLYMA.14G062400 or GLYMA.06G087200 or GLYMA.19G097600 or GLYMA.06G087300 or GLYMA.14G145400.
- H+ + 2 1-propenylsulfenate => H2O + thiosulfinate in the cytosol. RXN-8912, no gene assigned.
- H2O + ethiin => pyruvate + ammonium + ethylsulfenate in the cytosol. RXN-8916, encoded by GLYMA.02G082700 or GLYMA.16G160300.
- di-trans,octa-cis-undecaprenyl phosphate + UDP-N-acetyl-alpha;-D-muramoyl-L-alanyl-gamma;-D-glutamyl-L-lysyl-D-alanyl-D-alanine => UMP + undecaprenyl-diphospho-N-acetylmuramoyl-L-alanyl-gamma;-D-glutamyl-L-lysyl- D-alanyl-D-alanine in the cytosol. RXN-8975, encoded by GLYMA.13G217500 or GLYMA.15G094900.
- (5S,6S)-6-amino-5-hydroxycyclohexa-1,3-diene-1-carboxylate <=> (1R,6S)-6-amino-5-oxocyclohex-2-ene-1-carboxylate in the cytosol. RXN-9031, encoded by GLYMA.10G025500 or GLYMA.02G148300 or GLYMA.02G148400 or GLYMA.13G321500.
- H+ + NADPH + oxygen + (+)-delta;-cadinene => NADP+ + H2O + 8-hydroxy-(+)-delta;-cadinene in the cytosol. RXN-9045, encoded by GLYMA.05G052000 or GLYMA.07G218200 or GLYMA.17G134100 or GLYMA.17G134200.
- CPD-9800_c => H2O + umbelliferone in the cytosol. RXN_9261_c, no gene assigned.
- CPD-9807_c => H2O + scopoletin in the cytosol. RXN_9270_c, no gene assigned.
- H+ + NADPH + oxygen + (S)-reticuline => NADP+ + 2 H2O + (S)-corytuberine in the cytosol. RXN-9314, no gene assigned.
- S-adenosyl-L-methionine + (S)-corytuberine => H+ + S-adenosyl-L-homocysteine + magnoflorine in the cytosol. RXN-9315, encoded by GLYMA.08G243800 or GLYMA.04G054100 or GLYMA.06G054400.
- NADP+ + a butyryl-[acp] => H+ + NADPH + a crotonyl-[acp] in the cytosol. crotonyl-[acyl-carrier protein] reductase (NADP), no gene assigned.
- (3R)-3-hydroxy-stearoyl-CoA => H2O + trans-octadec-2-enoyl-CoA in the cytosol. 3-hydroxystearoyl-dehydratase, no gene assigned.
- H2O + a palmitoleoyl-[acp] => H+ + a holo-[acyl-carrier protein] + palmitoleate in the cytosol. RXN-9550, encoded by GLYMA.17G120400 or GLYMA.05G012300 or GLYMA.04G151600 or GLYMA.06G211300 or GLYMA.01G080400.
- NADP+ + a (R)-3-hydroxypetroselinoyl-[acp] => H+ + NADPH + a 3-oxo-petroslinoyl-[acp] in the cytosol. 3-oxo-petroslinoyl-[acyl-carrier protein] reductase, no gene assigned.
- a (R)-3-hydroxypetroselinoyl-[acp] => H2O + a petrosel-2-enoyl-[acp] in the cytosol. 3-hydroxypetroselinoyl-[acyl-carrier protein] dehydratase, no gene assigned.
- H2O + myristoyl-CoA => H+ + coenzyme A + myristate in the cytosol. myristoyl-CoA hydrolase, no gene assigned.
- H2O + lauroyl-CoA => H+ + coenzyme A + laurate in the cytosol. lauroyl-CoA hydrolase, encoded by GLYMA.18G232000 or GLYMA.18G232200 or GLYMA.09G260200 or GLYMA.03G009800 or GLYMA.07G071300 or GLYMA.18G232300 or GLYMA.18G232100.
- NADPH + oxygen + L-Isoleucine => NADP+ + H2O + N-hydroxy-L-isoleucine in the cytosol. isoleucine N-monooxygenase, encoded by GLYMA.18G052200 or GLYMA.20G065100 or GLYMA.11G197800 or GLYMA.11G197400 or GLYMA.13G051600 or GLYMA.11G197300 or GLYMA.20G065000.
- H+ + NADPH + oxygen + N-hydroxy-L-isoleucine => NADP+ + H2O + N,N-dihydroxy-L-isoleucine in the cytosol. N-hydroxy-L-isoleucine N-monooxygenase, encoded by GLYMA.18G052200 or GLYMA.20G065100 or GLYMA.11G197800 or GLYMA.11G197400 or GLYMA.13G051600 or GLYMA.11G197300 or GLYMA.20G065000.
- H+ + N,N-dihydroxy-L-isoleucine => CO2 + (E)-2-methylbutanal oxime + H2O in the cytosol. N,N-dihydroxy-L-isoleucine carboxy-lyase, encoded by GLYMA.20G065100 or GLYMA.18G052200 or GLYMA.13G051600 or GLYMA.11G197400 or GLYMA.11G197800 or GLYMA.20G065000 or GLYMA.11G197300.
- H2O + lotaustralin => beta;-D-glucose + (2R)-2-hydroxy-2-methylbutanenitrile in the cytosol. RXN-9674, encoded by GLYMA.15G031300 or GLYMA.12G053900 or GLYMA.11G129800 or GLYMA.12G054100 or GLYMA.11G129300 or GLYMA.11G129900 or GLYMA.12G054600 or GLYMA.12G054000 or GLYMA.12G054300 or GLYMA.11G130100 or GLYMA.11G129500 or GLYMA.11G129600 or GLYMA.15G031400 or GLYMA.12G054500 or GLYMA.09G003200 or GLYMA.12G240000 or GLYMA.12G054400 or GLYMA.04G201600 or GLYMA.12G130200 or GLYMA.11G129700.
- (2R)-2-hydroxy-2-methylbutanenitrile => hydrogen cyanide + butan-2-one in the cytosol. RXN-11733, no gene assigned.
- oxygen + Glycolate => Glyoxalate + hydrogen peroxide in the peroxisome. RXN-969, no gene assigned.
- H+ + NADPH + leucodelphinidin => NADP+ + H2O + gallocatechin in the cytosol. RXN-9720, no gene assigned.
- H+ + NADPH + progesterone => NADP+ + 5-beta;-pregnan-3,20 dione in the cytosol. RXN-9726, encoded by GLYMA.06G044600 or GLYMA.14G087400 or GLYMA.07G242400 or GLYMA.11G178800 or GLYMA.18G063300.
- H2O + 4-sulfomuconolactone => 2 H+ + Sulfite + 2-maleylacetate in the cytosol. RXN-9733, encoded by GLYMA.18G154400 or GLYMA.18G284800 or GLYMA.18G285000.
- UDP-D-glucose + 2-hydroxylamino-4,6-dinitrotoluene => H+ + UDP + 2-hydroxylamino-4,6-dinitrotoluene-O-glucoside in the cytosol. 2-hydroxylamino-4,6-dinitrotoluene 2-O-glucosyltransferase, encoded by GLYMA.10G062200 or GLYMA.03G186900 or GLYMA.03G187500 or GLYMA.03G187700 or GLYMA.03G187000 or GLYMA.19G187600 or GLYMA.19G187200.
- UDP-D-glucose + 2-amino-4,6-dinitrotoluene => 2 H+ + UDP + 2-amino-4,6-dinitrotoluene glucoside in the cytosol. 2-amino-4,6-dinitrotoluene 2-N-glucosyltransferase, encoded by GLYMA.10G062200 or GLYMA.03G186900 or GLYMA.03G187500 or GLYMA.03G187700 or GLYMA.03G187000 or GLYMA.19G187600 or GLYMA.19G187200.
- UDP-D-glucose + 4-hydroxylamino-2,6-dinitrotoluene => H+ + UDP + 4-hydroxylamino-2,6-dinitrotoluene-O-glucoside in the cytosol. 4-hydroxylamino-2,6-dinitrotoluene 4-O-glucosyltransferase, encoded by GLYMA.10G062200 or GLYMA.03G186900 or GLYMA.03G187500 or GLYMA.03G187700 or GLYMA.03G187000 or GLYMA.19G187600 or GLYMA.19G187200.
- UDP-D-glucose + 4-hydroxylamino-2,6-dinitrotoluene => H+ + UDP + 4-hydroxylamino-2,6-dinitrotoluene 3C-glucoside in the cytosol. 4-hydroxylamino-2,6-dinitrotoluene 3-C-glucosyltransferase, encoded by GLYMA.10G062200 or GLYMA.03G186900 or GLYMA.03G187500 or GLYMA.03G187700 or GLYMA.03G187000 or GLYMA.19G187600 or GLYMA.19G187200.
- UDP-D-glucose + 4-amino-2,6-dinitrotoluene => 2 H+ + UDP + 4-amino-2,6-dinitrotoluene glucoside in the cytosol. 4-amino-2,6-dinitrotoluene 4-N-glucosyltransferase, encoded by GLYMA.10G062200 or GLYMA.03G186900 or GLYMA.03G187500 or GLYMA.03G187700 or GLYMA.03G187000 or GLYMA.19G187600 or GLYMA.19G187200.
- UDP-D-glucose + 2-hydroxylamino-4,6-dinitrotoluene => H+ + UDP + 2-hydroxylamino-4,6-dinitrotoluene-C3-glucoside in the cytosol. 2-hydroxylamino-4,6-dinitrotoluene 3-C-glucosyltransferase, encoded by GLYMA.10G062200 or GLYMA.03G186900 or GLYMA.03G187500 or GLYMA.03G187700 or GLYMA.03G187000 or GLYMA.19G187600 or GLYMA.19G187200.
- NAD + (24R,25R)-3alpha;,7alpha;,12alpha;,24-tetrahydroxy-5beta;-cholestanoyl CoA => H+ + NADH + 3alpha;,7alpha;,12alpha;-trihydroxy-24-oxo-5-beta;-cholestanoyl CoA in the cytosol. RXN-9799, encoded by GLYMA.14G082800 or GLYMA.17G242300.
- H+ + NADPH + oxygen + 9,10-epoxystearate => NADP+ + H2O + 9,10-epoxy-18-hydroxystearate in the cytosol. RXN-9805, encoded by GLYMA.10G068500 or GLYMA.03G193500 or GLYMA.12G087200 or GLYMA.11G185700 or GLYMA.11G212000.
- H2O + 9,10-epoxy-18-hydroxystearate => 9,10,18-trihydroxystearate in the cytosol. RXN-1065, no gene assigned.
- H2O + 9,10-epoxystearate => (9R,10S)-dihydroxystearate in the cytosol. RXN-9806, no gene assigned.
- H+ + NADPH + oxygen + (9R,10S)-dihydroxystearate => NADP+ + H2O + 9,10,18-trihydroxystearate in the cytosol. RXN-9807, no gene assigned.
- H2O + (24E)-3alpha;,7alpha;-dihydroxy-5beta;-cholest-24-enoyl-CoA => (24R,25R)-3alpha;,7alpha;,24-trihydroxy-5beta;-cholestanoyl CoA in the cytosol. RXN-9847, encoded by GLYMA.14G082800 or GLYMA.17G242300.
- NAD + (24R,25R)-3alpha;,7alpha;,24-trihydroxy-5beta;-cholestanoyl CoA => H+ + NADH + 3alpha;,7alpha;-dihydroxy-24-oxo-5beta;-cholestanoyl CoA in the cytosol. RXN-9848, encoded by GLYMA.14G082800 or GLYMA.17G242300.
- H2O + trans-dienelactone => H+ + 2-maleylacetate in the cytosol. RXN-9868, encoded by GLYMA.17G018200 or GLYMA.13G210000 or GLYMA.06G325100 or GLYMA.04G256500.
- H2O + N-acetyl-beta;-neuraminate 9-phosphate => phosphate + N-acetyl-beta;-neuraminate in the cytosol. N-acetylneuraminate-9-phosphatase, encoded by GLYMA.03G130300 or GLYMA.20G199100 or GLYMA.10G191200.
- H2O + adenosine diphosphate D-ribose => 2 H+ + AMP + D-ribofuranose 5-phosphate in the cytosol. RXN0-1441, encoded by GLYMA.14G004300 or GLYMA.01G206900 or GLYMA.05G247400 or GLYMA.17G005700 or GLYMA.01G206800 or GLYMA.05G063100 or GLYMA.18G076500 or GLYMA.19G148100 or GLYMA.08G055800 or GLYMA.09G111000 or GLYMA.20G062000 or GLYMA.09G014200 or GLYMA.03G145000 or GLYMA.06G176400 or GLYMA.05G042300 or GLYMA.02G172600 or GLYMA.02G300500 or GLYMA.02G244100 or GLYMA.13G006700 or GLYMA.14G213400 or GLYMA.17G125000 or GLYMA.02G084600 or GLYMA.08G330100 or GLYMA.09G173400 or GLYMA.05G238100 or GLYMA.14G013500 or GLYMA.08G045200 or GLYMA.15G118900 or GLYMA.17G145100 or GLYMA.18G040900 or GLYMA.11G215700 or GLYMA.06G176500 or GLYMA.07G168600 or GLYMA.11G036300 or GLYMA.07G104200.
- H2O + XTP => H+ + diphosphate + XMP in the cytosol. RXN0-1603, no gene assigned.
- H2O + 4-(gamma;-L-glutamylamino)butanoate => L-glutamate + 4-AMINO-BUTYRATE_c in the cytosol. RXN0-3942, encoded by GLYMA.19G002400 or GLYMA.18G294300 or GLYMA.02G088800.
- NADP+ + acetol <=> H+ + NADPH + methylglyoxal in the cytosol. RXN0-4281, encoded by GLYMA.03G066800 or GLYMA.09G229500 or GLYMA.12G006800 or GLYMA.03G241400 or GLYMA.03G066600 or GLYMA.01G102500 or GLYMA.01G102900 or GLYMA.03G070100 or GLYMA.01G102600 or GLYMA.10G155300 or GLYMA.18G187600 or GLYMA.09G117300 or GLYMA.07G137200 or GLYMA.20G233000 or GLYMA.16G042000 or GLYMA.03G066700 or GLYMA.07G258200 or GLYMA.19G238900 or GLYMA.03G238800 or GLYMA.18G187900 or GLYMA.03G238900.
- H2O + cyclic-AMP => H+ + AMP in the cytosol. RXN0-5038, encoded by GLYMA.09G125100.
- ATP + L-ribulose => H+ + ADP + L-ribulose 5-phosphate in the cytosol. RXN0-5116, no gene assigned.
- H+ + hydrogen carbonate <=> CO2 + H2O in the cytosol. RXN0-5224, no gene assigned.
- L-alanyl-D-glutamate => L-alanyl-L-glutamate in the cytosol. RXN0-5228, encoded by GLYMA.05G139300 or GLYMA.08G094600.
- H+ + NADH + an ubiquinone => NAD + an ubiquinol in the cytosol. RXN0-5330, encoded by GLYMA.02G227700 or GLYMA.11G173700 or GLYMA.13G246600 or GLYMA.12G107000 or GLYMA.08G058000 or GLYMA.06G298300 or GLYMA.15G067300 or GLYMA.12G201300 or GLYMA.07G189900 or GLYMA.07G191200 or GLYMA.12G106900 or GLYMA.18G061700 or GLYMA.08G059300 or GLYMA.14G194600 or GLYMA.12G093900 or GLYMA.06G298200 or GLYMA.11G179300 or GLYMA.05G195400 or GLYMA.04G132100 or GLYMA.13G030800 or GLYMA.12G094100 or GLYMA.11G179400 or GLYMA.13G300900 or GLYMA.08G003000.
- H+ + NADPH + an ubiquinone => NADP+ + an ubiquinol in the cytosol. RXN0-5330, encoded by GLYMA.02G227700 or GLYMA.11G173700 or GLYMA.13G246600 or GLYMA.12G107000 or GLYMA.08G058000 or GLYMA.06G298300 or GLYMA.15G067300 or GLYMA.12G201300 or GLYMA.07G189900 or GLYMA.07G191200 or GLYMA.12G106900 or GLYMA.18G061700 or GLYMA.08G059300 or GLYMA.14G194600 or GLYMA.12G093900 or GLYMA.06G298200 or GLYMA.11G179300 or GLYMA.05G195400 or GLYMA.04G132100 or GLYMA.13G030800 or GLYMA.12G094100 or GLYMA.11G179400 or GLYMA.13G300900 or GLYMA.08G003000.
- alpha;-lactose => allolactose in the cytosol. RXN0-5363, encoded by GLYMA.08G002500 or GLYMA.06G157300 or GLYMA.05G194900 or GLYMA.04G208400.
- 2-dehydro-3-deoxy-L-rhamnonate => pyruvate + (S)-lactaldehyde in the cytosol. 2-keto-3-deoxy-L-rhamnoate aldolase, encoded by GLYMA.07G166800.
- NAD + H2O + (S)-lactaldehyde => 2 H+ + NADH + (S)-lactate in the cytosol. LACTALDDEHYDROG-RXN, no gene assigned.
- NADP+ + H2O + (S)-lactaldehyde => 2 H+ + NADPH + (S)-lactate in the cytosol. NADP+ L-lactaldehyde dehydrogenase, no gene assigned.
- H2O + GTP => H+ + phosphate + GDP in the cytosol. RXN0-5462, encoded by GLYMA.10G212900 or GLYMA.19G052400 or GLYMA.08G171500 or GLYMA.15G255900 or GLYMA.U016100 or GLYMA.05G243400 or GLYMA.05G089000 or GLYMA.05G163800 or GLYMA.08G121100 or GLYMA.01G075300 or GLYMA.05G114900 or GLYMA.17G186600 or GLYMA.16G068000 or GLYMA.15G253000 or GLYMA.08G051200 or GLYMA.08G174200 or GLYMA.09G188300 or GLYMA.17G026700 or GLYMA.01G182000 or GLYMA.19G186300 or GLYMA.14G121000 or GLYMA.05G115000 or GLYMA.02G295800 or GLYMA.05G166300 or GLYMA.19G067400 or GLYMA.16G103800 or GLYMA.11G060300 or GLYMA.08G157000 or GLYMA.07G163200 or GLYMA.14G017600 or GLYMA.03G003600 or GLYMA.04G212400 or GLYMA.16G024700 or GLYMA.07G106100 or GLYMA.15G006700 or GLYMA.20G189400 or GLYMA.13G165400 or GLYMA.02G147400 or GLYMA.15G122300 or GLYMA.14G069400 or GLYMA.03G006000 or GLYMA.11G097200 or GLYMA.02G182800 or GLYMA.16G144600 or GLYMA.02G246800 or GLYMA.11G142300 or GLYMA.07G029200 or GLYMA.09G209900 or GLYMA.13G146600 or GLYMA.14G118400 or GLYMA.09G258100 or GLYMA.03G186200 or GLYMA.05G184400 or GLYMA.10G208300 or GLYMA.17G109200 or GLYMA.10G059900 or GLYMA.08G170000 or GLYMA.10G290000 or GLYMA.15G257100 or GLYMA.15G256900 or GLYMA.08G124300 or GLYMA.18G287600 or GLYMA.20G026900 or GLYMA.09G283700 or GLYMA.09G172000 or GLYMA.05G232200 or GLYMA.08G322800 or GLYMA.10G026200 or GLYMA.13G162200 or GLYMA.12G120500 or GLYMA.20G233700 or GLYMA.08G142300 or GLYMA.06G159400 or GLYMA.02G147600 or GLYMA.10G214500 or GLYMA.05G088000 or GLYMA.06G154000 or GLYMA.11G105500 or GLYMA.02G204600 or GLYMA.03G227100 or GLYMA.06G285200 or GLYMA.10G071800 or GLYMA.07G088500 or GLYMA.08G039600 or GLYMA.03G153300 or GLYMA.10G103000 or GLYMA.02G062300 or GLYMA.13G333500 or GLYMA.10G154700 or GLYMA.20G166200 or GLYMA.03G196900 or GLYMA.02G094100 or GLYMA.12G047900 or GLYMA.14G129900 or GLYMA.12G065600 or GLYMA.19G224000 or GLYMA.09G016700 or GLYMA.17G203600 or GLYMA.11G123200 or GLYMA.17G105700 or GLYMA.19G194800 or GLYMA.11G204600 or GLYMA.19G155700 or GLYMA.19G052300 or GLYMA.19G111600 or GLYMA.01G011200 or GLYMA.19G078900 or GLYMA.03G195200 or GLYMA.05G155700 or GLYMA.13G366500 or GLYMA.19G169800 or GLYMA.U010100 or GLYMA.08G113500 or GLYMA.13G153300 or GLYMA.05G191800 or GLYMA.18G007700 or GLYMA.05G064400 or GLYMA.04G206300 or GLYMA.18G089400 or GLYMA.20G182400 or GLYMA.13G036800 or GLYMA.17G174700 or GLYMA.15G256800 or GLYMA.08G213600 or GLYMA.19G122600 or GLYMA.10G225800 or GLYMA.10G026400 or GLYMA.12G030400 or GLYMA.06G176900 or GLYMA.03G150600 or GLYMA.04G188700 or GLYMA.15G102200 or GLYMA.19G153200 or GLYMA.10G113300 or GLYMA.13G210600 or GLYMA.05G041900 or GLYMA.17G124500 or GLYMA.17G253900 or GLYMA.07G171000 or GLYMA.13G224600 or GLYMA.12G152100 or GLYMA.01G158800 or GLYMA.08G075100 or GLYMA.08G340200 or GLYMA.08G067100 or GLYMA.05G162900 or GLYMA.08G120400 or GLYMA.16G024300 or GLYMA.05G120400 or GLYMA.07G273100 or GLYMA.06G240400 or GLYMA.09G002100 or GLYMA.17G001500 or GLYMA.07G120900 or GLYMA.12G242300 or GLYMA.17G151800 or GLYMA.11G249500 or GLYMA.13G224400 or GLYMA.08G046400 or GLYMA.07G182900 or GLYMA.05G239300 or GLYMA.04G131700 or GLYMA.03G102800 or GLYMA.02G085700.
- H2O + 3-ureidoacrylate => H+ + carbamate + aminoacrylate in the cytosol. peroxyureidoacrylate/ureidoacrylate amidohydrolase, encoded by GLYMA.07G018600 or GLYMA.08G203800.
- H+ + H2O + aminoacrylate => malonate semialdehyde + ammonium in the cytosol. RXN0-6452, no gene assigned.
- H2O + (Z)-3-ureidoacrylate peracid => H+ + carbamate + (Z)-3-peroxyaminoacrylate in the cytosol. peroxyureidoacrylate/ureidoacrylate amidohydrolase, encoded by GLYMA.07G018600 or GLYMA.08G203800.
- DI-H-OROTATE_c + an ubiquinone => an ubiquinol + Orotate in the cytosol. dihydroorotate dehydrogenase, encoded by GLYMA.10G286200 or GLYMA.20G103100.
- H2O + 5-phospho-alpha;-D-ribose 1,2-cyclic phosphate => H+ + alpha;-D-ribose 1,5-bisphosphate in the cytosol. phosphoribosyl 1,2-cyclic phosphodiesterase, encoded by GLYMA.13G221800 or GLYMA.08G192200 or GLYMA.07G009000.
- H2O + m7GTP => H+ + diphosphate + N7-methylguanosine 5'-phosphate in the cytosol. RXN0-7079, encoded by GLYMA.16G139500 or GLYMA.02G056700.
- H2O + N7-methylguanosine 5'-phosphate => phosphate + N7-methylguanosine in the cytosol. RXN-14704, encoded by GLYMA.10G195000.
- ATP + D-fructosyl-L-lysine => H+ + ADP + fructoselysine 6-phosphate in the cytosol. RXN0-962, encoded by GLYMA.17G251900.
- NADP+ + a cis-delta19-3-hydroxyC38:1-[acp] => H+ + NADPH + a cis-delta19-3-oxo-C38:1-[acp] in the cytosol. cis-delta19-3-oxo-C38:1-[acyl-carrier protein] reductase, no gene assigned.
- NADP+ + a cis-delta11-3-hydroxyC30:1-[acp] => H+ + NADPH + a cis-delta11-3-oxo-C30:1-[acp] in the cytosol. cis-delta11-3-oxo-C30:1-[acyl-carrier protein] reductase, no gene assigned.
- NADP+ + a cis-delta13-3-hydroxyC32:1-[acp] => H+ + NADPH + a cis-delta13-3-oxo-C32:1-[acp] in the cytosol. cis-delta13-3-oxo-C32:1-[acyl-carrier protein] reductase, no gene assigned.
- a (R)-3-hydroxyarachidoyl-[acp] => H2O + a trans-eicos-2-enoyl-[acp] in the cytosol. 3-hydroxyarchidoyl-[acp] dehydrase, no gene assigned.
- NADP+ + a (R)-3-hydroxyarachidoyl-[acp] => H+ + NADPH + a 3-oxo-arachidoyl-[acp] in the cytosol. 3-oxo-arachidoyl-[acp] reductase, no gene assigned.
- NADP+ + a cis-delta15-3-hydroxyC34:1-[acp] => H+ + NADPH + a cis-delta15-3-oxo-C34:1-[acp] in the cytosol. cis-delta15-3-oxo-C34:1-[acyl-carrier protein] reductase, no gene assigned.
- NADP+ + a cis-delta7-3-hydroxyC26:1-[acp] => H+ + NADPH + a cis-delta7-3-oxo-C26:1-[acp] in the cytosol. cis-delta7-3-oxo-C26:1-[acyl-carrier protein] reductase, no gene assigned.
- NAD + an arachidoyl-[acp] => H+ + NADH + a trans-eicos-2-enoyl-[acp] in the cytosol. trans-eicos-2-enoyl-[acyl-carrier protein] reductase (NADPH, B-specific), no gene assigned.
- NADP+ + a (R)-3-hydroxybehenoyl-[acp] => H+ + NADPH + a 3-oxo-behenoyl-[acp] in the cytosol. 3-oxobehenoyl-[acyl-carrier protein] reductase, no gene assigned.
- NAD + a behenoyl-[acp] => H+ + NADH + a trans-docos-2-enoyl-[acp] in the cytosol. trans-docos-2-enoyl-[acyl-carrier protein] reductase (NADPH, B-specific), no gene assigned.
- NADP+ + a (R)-3-hydroxylignoceroyl-[acp] => H+ + NADPH + a 3-oxo-lignoceroyl-[acp] in the cytosol. 3-oxo-lignoceroyl-[acyl-carrier protein] reductase, no gene assigned.
- a (R)-3-hydroxylignoceroyl-[acp] => H2O + a trans-tetracos-2-enoyl-[acp] in the cytosol. 3-hydroxylignoceroyl-[acyl-carrier protein] dehydratase, no gene assigned.
- NAD + a lignoceroyl-[acp] => H+ + NADH + a trans-tetracos-2-enoyl-[acp] in the cytosol. trans-tetracos-2-enoyl-[acyl-carrier protein] reductase, no gene assigned.
- NADP+ + a cis-delta17-3-hydroxyC36:1-[acp] => H+ + NADPH + a cis-delta17-3-oxo-C36:1-[acp] in the cytosol. cis-delta17-3-oxo-C36:1-[acyl-carrier protein] reductase, no gene assigned.
- ATP + sphingosine => H+ + ADP + sphingosine 1-phosphate in the cytosol. RXN3DJ-11417, no gene assigned.
- H+ + 5-hydroxy-L-tryptophan => CO2 + serotonin in the cytosol. RXN3DJ-170, encoded by GLYMA.15G128000 or GLYMA.09G021700 or GLYMA.07G059000.
- 2 H+ + 3 NADPH + 3 oxygen + lanosterol => 3 NADP+ + 4 H2O + Formate + 14-demethyllanosterol in the cytosol. lanosterol 14-demethylase, no gene assigned.
- H+ + NADPH + oxygen + 24,25-dihydrolanosterol => NADP+ + H2O + 4,4-dimethyl-14alpha;-hydroxymethyl-5alpha;-cholesta-8-en-3beta;-ol in the cytosol. 24,25-dihydrolanosterol 14-hydroxylase, no gene assigned.
- H+ + NADPH + oxygen + 4,4-dimethyl-14alpha;-hydroxymethyl-5alpha;-cholesta-8-en-3beta;-ol => NADP+ + 2 H2O + 4,4-dimethyl-14alpha;-formyl-5alpha;-cholesta-8-en-3beta;-ol in the cytosol. 4,4-dimethyl-14alpha;-hydroxymethyl-5alpha;-cholesta-8-en-3beta;-ol 14-dehydrogenase, no gene assigned.
- NADPH + oxygen + 4,4-dimethyl-14alpha;-formyl-5alpha;-cholesta-8-en-3beta;-ol => NADP+ + H2O + Formate + 4,4-dimethyl-5-alpha;-cholesta-8,14-dien-3-beta;-ol in the cytosol. 4,4-dimethyl-14alpha;-formyl-5alpha;-cholesta-8-en-3beta;-ol deformylase, no gene assigned.
- NADP+ + 4,4-dimethyl-5alpha;-cholesta-8-en-3-beta;-ol => H+ + NADPH + 4,4-dimethyl-5-alpha;-cholesta-8,14-dien-3-beta;-ol in the cytosol. RXN66-14, encoded by GLYMA.13G150900 or GLYMA.10G065700.
- H+ + NADPH + oxygen + lanosterol => NADP+ + H2O + 14-hydroxylanosterol in the cytosol. lanosterol 14-hydroxylase, no gene assigned.
- H+ + NADPH + oxygen + 14-hydroxylanosterol => NADP+ + 2 H2O + 14-oxolanosterol in the cytosol. 14-hydroxylanosterol 14-dehydrogenase, no gene assigned.
- NADPH + oxygen + 14-oxolanosterol => NADP+ + H2O + Formate + 14-demethyllanosterol in the cytosol. 14-oxolanosterol deformylase, no gene assigned.
- NADP+ + 4alpha;-carboxy-4beta;-methyl-5alpha;-cholesta-8,24-dien-3beta;-ol => NADPH + CO2 + 3-dehydro-4-methylzymosterol in the cytosol. RXN66-313, encoded by GLYMA.07G107800 or GLYMA.06G058200 or GLYMA.03G002500 or GLYMA.07G143400 or GLYMA.12G159100 or GLYMA.14G223900 or GLYMA.17G262100.
- NAD + 4alpha;-carboxy-4beta;-methyl-5alpha;-cholesta-8,24-dien-3beta;-ol => NADH + CO2 + 3-dehydro-4-methylzymosterol in the cytosol. RXN66-313, encoded by GLYMA.07G107800 or GLYMA.06G058200 or GLYMA.03G002500 or GLYMA.07G143400 or GLYMA.12G159100 or GLYMA.14G223900 or GLYMA.17G262100.
- NADP+ + lathosterol => H+ + NADPH + 5alpha;-cholesta-7,24-dien-3beta;-ol in the cytosol. RXN66-321, encoded by GLYMA.11G103500 or GLYMA.12G028300.
- H+ + NADH + oxygen + 5alpha;-cholesta-7,24-dien-3beta;-ol => NAD + 2 H2O + CPD-8646_c in the cytosol. RXN_11887_c, no gene assigned.
- NADP+ + cholesterol => H+ + NADPH + 7-dehydrocholesterol in the cytosol. RXN66-323, encoded by GLYMA.08G224200.
- NAD+ + H2O + Acetaldehyde => 2 H+ + NADH + acetate in the mitochondrion. acetaldehyde dehydrogenase (NAD+), encoded by GLYMA.17G091000 or GLYMA.01G031500 or GLYMA.06G183900 or GLYMA.19G010800 or GLYMA.04G181100 or GLYMA.18G137300 or GLYMA.08G288000 or GLYMA.02G034000 or GLYMA.13G170600.
- coenzyme A + ATP + pristanate => diphosphate + AMP + pristanoyl-CoA in the cytosol. pristanoyl-CoA ligase, no gene assigned.
- H2O + anandamide => ethanolamine + arachidonate in the cytosol. RXN6666-2, encoded by GLYMA.08G003100 or GLYMA.04G207800 or GLYMA.15G060700 or GLYMA.13G254200 or GLYMA.05G195500 or GLYMA.06G158000.
- H2O + indole-3-acetamide => indole-3-acetate + ammonium in the cytosol. indole acetamide hydrolase, encoded by GLYMA.08G178700 or GLYMA.15G053800 or GLYMA.08G054300 or GLYMA.20G232900 or GLYMA.10G155400 or GLYMA.18G163700 or GLYMA.05G246300 or GLYMA.05G116700.
- phosphate + ADP + GLUTARYL-COA_c => coenzyme A + ATP + Glutarate in the cytosol. RXNQT_1_c, no gene assigned.
- H2O + Glutaconic acid => R-2-HYDROXYGLUTARATE_c in the cytosol. RXNQT_3_c, no gene assigned.
- 2-(3'-methylthio)propylmalate => 3-(3'-methylthio)propylmalate in the cytosol. RXNQT-4164, encoded by GLYMA.20G199600 or GLYMA.16G057900 or GLYMA.14G217300 or GLYMA.17G256100.
- 2-(4'-methylthio)butylmalate <=> 3-(4'-methylthio)butylmalate in the cytosol. RXNQT-4167, encoded by GLYMA.20G199600 or GLYMA.16G057900 or GLYMA.14G217300 or GLYMA.17G256100.
- 2-(5'-methylthio)pentylmalate => 3-(5'-methylthio)pentylmalate in the cytosol. RXNQT-4170, encoded by GLYMA.20G199600 or GLYMA.16G057900 or GLYMA.14G217300 or GLYMA.17G256100.
- 2-(6'-methylthio)hexylmalate <=> 3-(6'-methylthio)hexylmalate in the cytosol. RXNQT-4173, encoded by GLYMA.20G199600 or GLYMA.16G057900 or GLYMA.14G217300 or GLYMA.17G256100.
- 2-(7'-methylthio)heptylmalate <=> 3-(7'-methylthio)heptylmalate in the cytosol. RXNQT-4176, encoded by GLYMA.20G199600 or GLYMA.16G057900 or GLYMA.14G217300 or GLYMA.17G256100.
- H2O + 2-carboxylate-4-methyl-5-beta-(ethyl adenosine 5-diphosphate) thiazole => H+ + CO2 + AMP + 4-methyl-5-(2-phosphonooxyethyl)thiazole in the cytosol. RXNQT-4301, encoded by GLYMA.06G269700 or GLYMA.12G135000 or GLYMA.20G142000 or GLYMA.04G017600 or GLYMA.03G057200 or GLYMA.10G251500.
- oxygen + 4-methylsulfinylbutyl glucosinolate => H+ + methanesulfonate + 3-butenylglucosinolate in the cytosol. RXNQT-4341, no gene assigned.
- H2O + dipalmitoyl phosphatidate => phosphate + 1,2-dipalmitoylglycerol in the cytosol. RXNQT-4395, encoded by GLYMA.11G071400 or GLYMA.10G050300 or GLYMA.13G137800 or GLYMA.01G171800.
- H2O + O-sinapoylcholine => H+ + choline + sinapate in the cytosol. SINAPINE-ESTERASE-RXN, encoded by GLYMA.05G044600 or GLYMA.10G070500 or GLYMA.17G127000 or GLYMA.15G081200 or GLYMA.02G232300 or GLYMA.13G231500 or GLYMA.15G080900 or GLYMA.15G081000 or GLYMA.15G081100 or GLYMA.13G231400 or GLYMA.13G231300 or GLYMA.06G184700 or GLYMA.13G231600 or GLYMA.10G076500 or GLYMA.04G199600 or GLYMA.13G231800 or GLYMA.19G053200 or GLYMA.15G081300.
- NAD + D-sorbitol 6-phosphate => H+ + NADH + D-fructose 6-phosphate in the cytosol. SORB6PDEHYDROG-RXN, encoded by GLYMA.09G148100 or GLYMA.16G199200.
- secologanin + tryptamine => H2O + strictosidine in the cytosol. STRICTOSIDINE-SYNTHASE-RXN, encoded by GLYMA.09G070400 or GLYMA.02G042300 or GLYMA.09G070500 or GLYMA.16G119000 or GLYMA.02G042400 or GLYMA.08G000600 or GLYMA.06G208000 or GLYMA.08G269600 or GLYMA.05G016500 or GLYMA.13G345100 or GLYMA.12G190600 or GLYMA.06G308800 or GLYMA.19G132400 or GLYMA.03G130100 or GLYMA.04G156700 or GLYMA.15G029300 or GLYMA.16G091100 or GLYMA.03G130200 or GLYMA.13G311100 or GLYMA.17G083600.
- H+ + ATP + Sulfate => adenosine 5'-phosphosulfate + diphosphate in the plastid. SULFATE-ADENYLYLTRANS-RXN, encoded by GLYMA.13G051000 or GLYMA.10G242600 or GLYMA.20G151500 or GLYMA.19G037600.
- adenosine 5'-phosphosulfate + ATP => H+ + ADP + 3-phosphoadenylylsulfate in the plastid. ADENYLYLSULFKIN-RXN, encoded by GLYMA.17G161100 or GLYMA.05G105300 or GLYMA.19G112200 or GLYMA.01G194000 or GLYMA.11G047900 or GLYMA.16G040900.
- H2O + oxygen + Sulfite => hydrogen peroxide + Sulfate in the peroxisome. SULFITE-OXIDASE-RXN, encoded by GLYMA.05G078300 or GLYMA.19G071800.
- 2 H+ + 2 superoxide => OXYGEN-MOLECULE_m + hydrogen peroxide in the mitochondrion. SUPEROX-DISMUT-RXN, encoded by GLYMA.06G144500 or GLYMA.10G117100 or GLYMA.12G178800 or GLYMA.03G242900 or GLYMA.20G050800 or GLYMA.10G193500 or GLYMA.16G153900 or GLYMA.19G240400 or GLYMA.02G087700 or GLYMA.12G081300 or GLYMA.04G221300 or GLYMA.11G192700 or GLYMA.20G196900.
- 2 H+ + 2 superoxide => hydrogen peroxide + oxygen in the plastid. SUPEROX-DISMUT-RXN, encoded by GLYMA.06G144500 or GLYMA.10G117100 or GLYMA.12G178800 or GLYMA.03G242900 or GLYMA.20G050800 or GLYMA.10G193500 or GLYMA.16G153900 or GLYMA.19G240400 or GLYMA.02G087700 or GLYMA.12G081300 or GLYMA.04G221300 or GLYMA.11G192700 or GLYMA.20G196900.
- 2 H+ + 2 superoxide => hydrogen peroxide + oxygen in the peroxisome. SUPEROX-DISMUT-RXN, encoded by GLYMA.06G144500 or GLYMA.10G117100 or GLYMA.12G178800 or GLYMA.03G242900 or GLYMA.20G050800 or GLYMA.10G193500 or GLYMA.16G153900 or GLYMA.19G240400 or GLYMA.02G087700 or GLYMA.12G081300 or GLYMA.04G221300 or GLYMA.11G192700 or GLYMA.20G196900.
- coenzyme A + ATP + stearate => diphosphate + AMP + STEAROYL-COA_x in the peroxisome. Stearate_ACT_x, no gene assigned.
- 3 H+ + phosphate + 3 diphosphate + 3 AMP => sn-glycerol 3-phosphate + 3 ATP + 3 palmitate in the cytosol. TAG_biomass, no gene assigned. Closed in the default model.
- => 3 H2O + 3 palmitate + Glycerol in the cytosol. TAG_tx, no gene assigned. Closed in the default model.
- H+ + 2 oxygen + S-canadine => 2 hydrogen peroxide + berberine in the cytosol. TETRAHYDROBERBERINE-OXIDASE-RXN, encoded by GLYMA.15G133900 or GLYMA.09G028100 or GLYMA.08G080400 or GLYMA.04G113300 or GLYMA.05G125600 or GLYMA.15G132800 or GLYMA.06G246100 or GLYMA.09G026900 or GLYMA.15G132700 or GLYMA.09G028300 or GLYMA.15G133100 or GLYMA.09G027000 or GLYMA.06G321600 or GLYMA.09G027300 or GLYMA.08G080100 or GLYMA.05G125800 or GLYMA.04G113400 or GLYMA.08G080500 or GLYMA.05G125200 or GLYMA.08G079900 or GLYMA.08G080600 or GLYMA.15G132600 or GLYMA.15G132900 or GLYMA.05G125100 or GLYMA.08G059100 or GLYMA.09G027100 or GLYMA.05G125900 or GLYMA.15G133200 or GLYMA.05G124900 or GLYMA.15G134300 or GLYMA.08G080900 or GLYMA.04G113600 or GLYMA.08G059000 or GLYMA.08G080000 or GLYMA.09G028200 or GLYMA.15G134200 or GLYMA.09G027200 or GLYMA.08G080700 or GLYMA.05G122000 or GLYMA.05G125000 or GLYMA.08G080200 or GLYMA.09G022600 or GLYMA.06G321500 or GLYMA.04G113500 or GLYMA.05G125400 or GLYMA.07G190000 or GLYMA.02G167300 or GLYMA.08G112600 or GLYMA.05G124800 or GLYMA.15G153700.
- H+ + NADPH + an oxidized thioredoxin => NADP + a reduced thioredoxin in the mitochondrion. THIOREDOXIN-REDUCT-NADPH-RXN, encoded by GLYMA.15G168700 or GLYMA.01G119900 or GLYMA.18G285200 or GLYMA.10G021200 or GLYMA.16G052800 or GLYMA.16G072400 or GLYMA.10G021000 or GLYMA.13G216300 or GLYMA.02G153100 or GLYMA.15G096700 or GLYMA.13G234500 or GLYMA.19G096600 or GLYMA.05G142700 or GLYMA.02G153000 or GLYMA.01G170900 or GLYMA.02G096300 or GLYMA.03G210400 or GLYMA.06G269000 or GLYMA.10G021100 or GLYMA.18G240400 or GLYMA.03G210100 or GLYMA.10G021300 or GLYMA.07G250600 or GLYMA.06G287000 or GLYMA.19G207600 or GLYMA.19G207700 or GLYMA.15G194800 or GLYMA.09G062300 or GLYMA.07G250500 or GLYMA.02G153200 or GLYMA.13G216200 or GLYMA.10G020900 or GLYMA.15G096600 or GLYMA.15G078600 or GLYMA.13G128900 or GLYMA.09G252200 or GLYMA.03G210500 or GLYMA.19G207400 or GLYMA.09G087000 or GLYMA.19G207300 or GLYMA.12G119200 or GLYMA.03G210200 or GLYMA.10G041900 or GLYMA.11G072200 or GLYMA.17G023900 or GLYMA.10G113100 or GLYMA.01G156600 or GLYMA.11G088200 or GLYMA.02G185300 or GLYMA.16G113100.
- NADPH + H+ + an oxidized thioredoxin => NADP + a reduced thioredoxin in the plastid. THIOREDOXIN-REDUCT-NADPH-RXN, encoded by GLYMA.15G168700 or GLYMA.01G119900 or GLYMA.18G285200 or GLYMA.10G021200 or GLYMA.16G052800 or GLYMA.16G072400 or GLYMA.10G021000 or GLYMA.13G216300 or GLYMA.02G153100 or GLYMA.15G096700 or GLYMA.13G234500 or GLYMA.19G096600 or GLYMA.05G142700 or GLYMA.02G153000 or GLYMA.01G170900 or GLYMA.02G096300 or GLYMA.03G210400 or GLYMA.06G269000 or GLYMA.10G021100 or GLYMA.18G240400 or GLYMA.03G210100 or GLYMA.10G021300 or GLYMA.07G250600 or GLYMA.06G287000 or GLYMA.19G207600 or GLYMA.19G207700 or GLYMA.15G194800 or GLYMA.09G062300 or GLYMA.07G250500 or GLYMA.02G153200 or GLYMA.13G216200 or GLYMA.10G020900 or GLYMA.15G096600 or GLYMA.15G078600 or GLYMA.13G128900 or GLYMA.09G252200 or GLYMA.03G210500 or GLYMA.19G207400 or GLYMA.09G087000 or GLYMA.19G207300 or GLYMA.12G119200 or GLYMA.03G210200 or GLYMA.10G041900 or GLYMA.11G072200 or GLYMA.17G023900 or GLYMA.10G113100 or GLYMA.01G156600 or GLYMA.11G088200 or GLYMA.02G185300 or GLYMA.16G113100.
- prostaglandin-H2 <=> thromboxane A2 in the cytosol. THROMBOXANE-A-SYNTHASE-RXN, encoded by GLYMA.14G096900 or GLYMA.06G052700 or GLYMA.04G052100.
- ATP + thymidine => H+ + ADP + dTMP in the cytosol. THYKI-RXN, encoded by GLYMA.13G025800 or GLYMA.15G116000 or GLYMA.20G059200 or GLYMA.09G011500.
- H2O + PPPi => phosphate + diphosphate in the cytosol. TRIPHOSPHATASE-RXN, encoded by GLYMA.17G107700 or GLYMA.18G285400 or GLYMA.02G096100 or GLYMA.13G163200.
- NADP+ + tropine => H+ + NADPH + tropinone in the cytosol. TROPINE-DEHYDROGENASE-RXN, encoded by GLYMA.18G036100 or GLYMA.11G222200 or GLYMA.12G059100 or GLYMA.11G135700 or GLYMA.07G136000 or GLYMA.18G186400 or GLYMA.18G186700 or GLYMA.12G059400 or GLYMA.11G222300 or GLYMA.11G135600 or GLYMA.07G136100 or GLYMA.12G059200 or GLYMA.11G221400 or GLYMA.07G136400 or GLYMA.18G186800 or GLYMA.07G136200 or GLYMA.11G222500 or GLYMA.11G222400 or GLYMA.18G187000 or GLYMA.12G059300 or GLYMA.18G035100 or GLYMA.18G035200.
- NADP+ + pseudotropine => H+ + NADPH + tropinone in the cytosol. TROPINONE-REDUCTASE-RXN, encoded by GLYMA.11G222200 or GLYMA.12G059100 or GLYMA.11G135700 or GLYMA.12G059400 or GLYMA.11G222300 or GLYMA.11G135600 or GLYMA.12G059200 or GLYMA.11G221400 or GLYMA.11G222500 or GLYMA.11G222400 or GLYMA.12G059300 or GLYMA.18G035100 or GLYMA.18G035200.
- L-Serine + (1S,2R)-1-C-(indol-3-yl)glycerol 3-phosphate => H2O + D-glyceraldehyde 3-phosphate + L-Tryptophan in the cytosol. TRYPSYN-RXN, encoded by GLYMA.03G158400 or GLYMA.18G102800 or GLYMA.09G101000 or GLYMA.19G160800 or GLYMA.08G312300 or GLYMA.19G042400 or GLYMA.11G003500 or GLYMA.13G049500.
- UDP + ATP => ADP + UTP in the cytosol. UDPKIN-RXN, encoded by GLYMA.05G045200 or GLYMA.07G115900 or GLYMA.03G109500 or GLYMA.17G127400.